A KEGG organism pathway
Organism: Pseudoalteromonas rubra (Prokaryotes > Bacteria > other Gammaproteobacteria > Pseudoalteromonas) (part 3 of 3)
Genes are placed on KEGG's reference pathway by orthology. The organism may not use every step.

[Further reactions]
* CDP-diacylglycerol <=> Phosphatidylserine. CDP-diacylglycerol + L-Serine <=> CMP + Phosphatidylserine (R01800, EC 2.7.8.8). Catalysed by CDP-diacylglycerol---serine O-phosphatidyltransferase: pssA (AT705_01355).
* Phosphatidylserine <=> Phosphatidylethanolamine. Phosphatidylserine <=> Phosphatidylethanolamine + CO2 (R02055, EC 4.1.1.65). Catalysed by phosphatidylserine decarboxylase: AT705_13245.
* Phosphatidate <=> CDP-diacylglycerol. CTP + Phosphatidate <=> Diphosphate + CDP-diacylglycerol (R01799, EC 2.7.7.41). Catalysed by phosphatidate cytidylyltransferase: AT705_19075.
* Phosphatidate <=> 1-Acyl-sn-glycerol 3-phosphate. Phosphatidate + CoA <=> 1-Acyl-sn-glycerol 3-phosphate + Acyl-CoA (R02241, EC 2.3.1.51). Catalysed by 1-acyl-sn-glycerol-3-phosphate acyltransferase: AT705_14915.
* Phosphatidylcholine <=> (9Z,12Z,15Z)-Octadecatrienoic acid. Phosphatidylcholine + H2O <=> 1-Acyl-sn-glycero-3-phosphocholine + (9Z,12Z,15Z)-Octadecatrienoic acid (R07859, EC 3.1.1.4). Catalysed by phospholipase A1/A2: AT705_10615.
* Phosphatidylcholine <=> (9Z,12Z,15Z)-Octadecatrienoic acid. Phosphatidylcholine + H2O <=> 2-Acyl-sn-glycero-3-phosphocholine + (9Z,12Z,15Z)-Octadecatrienoic acid (R07860, EC 3.1.1.32). Catalysed by phospholipase A1/A2: AT705_10615.
* ADP <=> ATP. ATP + NDP <=> ADP + Nucleoside triphosphate (R00331, EC 2.7.4.6). Catalysed by nucleoside-diphosphate kinase: AT705_08885.
* L-Glutamate 5-semialdehyde <=> L-Glutamyl 5-phosphate. L-Glutamate 5-semialdehyde + Orthophosphate + NADP+ <=> L-Glutamyl 5-phosphate + NADPH + H+ (R03313, EC 1.2.1.41). Catalysed by glutamate-5-semialdehyde dehydrogenase: AT705_08735.
* N-Acetyl-L-glutamate 5-semialdehyde <=> N-Acetyl-L-glutamate 5-phosphate. N-Acetyl-L-glutamate 5-semialdehyde + Orthophosphate + NADP+ <=> N-Acetyl-L-glutamate 5-phosphate + NADPH + H+ (R03443, EC 1.2.1.38). Catalysed by N-acetyl-gamma-glutamyl-phosphate reductase: AT705_14440.
* S-Adenosylmethioninamine + Putrescine <=> Spermidine. S-Adenosylmethioninamine + Putrescine <=> 5'-Methylthioadenosine + Spermidine (R01920, EC 2.5.1.16). Catalysed by spermidine synthase: AT705_10385, AT705_10625, AT705_11165, AT705_12435, AT705_19655.
* sn-Glycerol 3-phosphate <=> Glycerone phosphate. sn-Glycerol 3-phosphate + NAD+ <=> Glycerone phosphate + NADH + H+ (R00842, EC 1.1.1.94). Catalysed by glycerol-3-phosphate dehydrogenase (NAD(P)+): AT705_09290.
* sn-Glycerol 3-phosphate <=> Glycerone phosphate. sn-Glycerol 3-phosphate + NADP+ <=> Glycerone phosphate + NADPH + H+ (R00844, EC 1.1.1.94). Catalysed by glycerol-3-phosphate dehydrogenase (NAD(P)+): AT705_09290.
* sn-Glycerol 3-phosphate <=> 1-Acyl-sn-glycerol 3-phosphate. sn-Glycerol 3-phosphate + Acyl-CoA <=> 1-Acyl-sn-glycerol 3-phosphate + CoA (R00851, EC 2.3.1.15). Catalysed by glycerol-3-phosphate O-acyltransferase: AT705_12865.
* sn-Glycerol 3-phosphate <=> 1-Acyl-sn-glycerol 3-phosphate. Acyl phosphate + sn-Glycerol 3-phosphate <=> 1-Acyl-sn-glycerol 3-phosphate + Orthophosphate (R12241, EC 2.3.1.275). Catalysed by acyl phosphate:glycerol-3-phosphate acyltransferase: AT705_15745.
* D-Ribulose 5-phosphate <=> D-Xylulose 5-phosphate (R01529, EC 5.1.3.1). Catalysed by ribulose-phosphate 3-epimerase: AT705_13095.
* 2-Polyprenyl-6-methoxyphenol <=> 2-Polyprenyl-6-methoxy-1,4-benzoquinone. 2-Polyprenyl-6-methoxyphenol + Oxygen <=> 2-Polyprenyl-6-methoxy-1,4-benzoquinone + H2O (R08773, EC 1.14.13.-). Catalysed by 2-octaprenyl-6-methoxyphenol hydroxylase: AT705_17430.
* 2-Polyprenyl-6-methoxy-1,4-benzoquinone <=> 2-Polyprenyl-3-methyl-6-methoxy-1,4-benzoquinone. 2-Polyprenyl-6-methoxy-1,4-benzoquinone + S-Adenosyl-L-methionine <=> 2-Polyprenyl-3-methyl-6-methoxy-1,4-benzoquinone + S-Adenosyl-L-homocysteine (R08774). Catalysed by demethylmenaquinone methyltransferase / 2-methoxy-6-polyprenyl-1,4-benzoquinol methylase: ubiE.
* 2-Polyprenyl-3-methyl-6-methoxy-1,4-benzoquinone <=> 2-Polyprenyl-3-methyl-5-hydroxy-6-methoxy-1,4-benzoquinone. 2-Polyprenyl-3-methyl-6-methoxy-1,4-benzoquinone + Reduced acceptor + Oxygen <=> 2-Polyprenyl-3-methyl-5-hydroxy-6-methoxy-1,4-benzoquinone + Acceptor + H2O (R08775, EC 1.14.13.-). Catalysed by 3-demethoxyubiquinol 3-hydroxylase: AT705_16230.
* D-Fructose 6-phosphate <=> D-Fructose 1,6-bisphosphate. ATP + D-Fructose 6-phosphate <=> ADP + D-Fructose 1,6-bisphosphate (R00756, EC 2.7.1.11). Catalysed by 6-phosphofructokinase 1: AT705_06720.
* D-Fructose 1,6-bisphosphate <=> Glycerone phosphate + D-Glyceraldehyde 3-phosphate (R01068, EC 4.1.2.13). Catalysed by fructose-bisphosphate aldolase, class II: AT705_09400.
* D-Glyceraldehyde 3-phosphate <=> Glycerone phosphate (R01015, EC 5.3.1.1). Catalysed by triosephosphate isomerase (TIM): AT705_00380.
* D-Glyceraldehyde 3-phosphate <=> 3-Phospho-D-glyceroyl phosphate. D-Glyceraldehyde 3-phosphate + Orthophosphate + NAD+ <=> 3-Phospho-D-glyceroyl phosphate + NADH + H+ (R01061, EC 1.2.1.12). Catalysed by glyceraldehyde 3-phosphate dehydrogenase (phosphorylating): AT705_00875, gapA (AT705_01435).
* D-Glyceraldehyde 3-phosphate + D-Fructose 6-phosphate <=> D-Erythrose 4-phosphate + D-Xylulose 5-phosphate. D-Fructose 6-phosphate + D-Glyceraldehyde 3-phosphate <=> D-Erythrose 4-phosphate + D-Xylulose 5-phosphate (R01067, EC 2.2.1.1). Catalysed by transketolase: AT705_06805, AT705_18645, AT705_18650.
* D-Glyceraldehyde 3-phosphate + Sedoheptulose 7-phosphate <=> D-Xylulose 5-phosphate + D-Ribose 5-phosphate. Sedoheptulose 7-phosphate + D-Glyceraldehyde 3-phosphate <=> D-Ribose 5-phosphate + D-Xylulose 5-phosphate (R01641, EC 2.2.1.1). Catalysed by transketolase: AT705_06805, AT705_18645, AT705_18650.
* D-Ribose 5-phosphate <=> 5-Phospho-alpha-D-ribose 1-diphosphate. ATP + D-Ribose 5-phosphate <=> AMP + 5-Phospho-alpha-D-ribose 1-diphosphate (R01049, EC 2.7.6.1). Catalysed by ribose-phosphate pyrophosphokinase: AT705_16310.
* D-Ribose 5-phosphate <=> D-Ribulose 5-phosphate (R01056, EC 5.3.1.6). Catalysed by ribose 5-phosphate isomerase A: AT705_15815.
* D-Glyceraldehyde 3-phosphate + Sedoheptulose 7-phosphate <=> D-Erythrose 4-phosphate + D-Fructose 6-phosphate. Sedoheptulose 7-phosphate + D-Glyceraldehyde 3-phosphate <=> D-Erythrose 4-phosphate + D-Fructose 6-phosphate (R08575, EC 2.2.1.2). Catalysed by transaldolase: AT705_16025.
* D-Fructose 6-phosphate <=> D-Fructose 1,6-bisphosphate. D-Fructose 1,6-bisphosphate + H2O <=> D-Fructose 6-phosphate + Orthophosphate (R00762, EC 3.1.3.11). Catalysed by fructose-1,6-bisphosphatase I: AT705_14400.
* 2-Oxoadipate <=> Glutaryl-CoA. 2-Oxoadipate + CoA + NAD+ <=> Glutaryl-CoA + CO2 + NADH + H+ (R01933, EC 1.2.1.-). Catalysed by dihydrolipoyl dehydrogenase: AT705_08475, AT705_22725; 2-oxoglutarate dehydrogenase E2 component (dihydrolipoamide succinyltransferase): AT705_04165.
* Indole <=> L-Tryptophan. L-Serine + Indole <=> L-Tryptophan + H2O (R00674, EC 4.2.1.20). Catalysed by tryptophan synthase alpha chain: AT705_00955; tryptophan synthase beta chain: AT705_00960.
* S-Adenosyl-L-methionine <=> S-Adenosylmethioninamine. S-Adenosyl-L-methionine + H+ <=> S-Adenosylmethioninamine + CO2 (R00178, EC 4.1.1.50). Catalysed by S-adenosylmethionine decarboxylase: AT705_12440, AT705_13195.
* L-Arginine <=> Agmatine. L-Arginine <=> Agmatine + CO2 (R00566, EC 4.1.1.19). Catalysed by arginine decarboxylase: AT705_11160.
* Agmatine <=> Putrescine. Agmatine + H2O <=> Putrescine + Urea (R01157, EC 3.5.3.11). Catalysed by agmatinase: AT705_21505.
* Prephenate <=> 3-(4-Hydroxyphenyl)pyruvate. Prephenate + NAD+ <=> 3-(4-Hydroxyphenyl)pyruvate + CO2 + NADH + H+ (R01728, EC 1.3.1.12). Catalysed by chorismate mutase / prephenate dehydrogenase: tyrA.
* Isocitrate <=> 2-Oxoglutarate. Isocitrate + NAD+ <=> 2-Oxoglutarate + CO2 + NADH + H+ (R00709, EC 1.1.1.41). Catalysed by isocitrate dehydrogenase (NAD+): AT705_21840.
* Isocitrate <=> Oxalosuccinate. Isocitrate + NADP+ <=> Oxalosuccinate + NADPH + H+ (R01899, EC 1.1.1.42). Catalysed by isocitrate dehydrogenase: AT705_01315.
* Oxalosuccinate <=> 2-Oxoglutarate. Oxalosuccinate <=> 2-Oxoglutarate + CO2 (R00268, EC 1.1.1.42). Catalysed by isocitrate dehydrogenase: AT705_01315.
* (S)-Malate <=> Fumarate. (S)-Malate <=> Fumarate + H2O (R01082, EC 4.2.1.2). Catalysed by fumarate hydratase, class I: AT705_04900; fumarate hydratase, class II: aspA (AT705_12360).
* D-Glucose 1-phosphate <=> alpha-D-Glucose 6-phosphate (R00959, EC 5.4.2.2). Catalysed by phosphoglucomutase: AT705_02420.
* alpha-D-Glucose 6-phosphate <=> beta-D-Glucose 6-phosphate (R02739, EC 5.1.3.15, 5.3.1.9). Catalysed by glucose-6-phosphate 1-epimerase: AT705_11620; glucose-6-phosphate isomerase: pgi (AT705_00315).
* beta-D-Glucose 6-phosphate <=> D-Glucono-1,5-lactone 6-phosphate. beta-D-Glucose 6-phosphate + NADP+ <=> D-Glucono-1,5-lactone 6-phosphate + NADPH + H+ (R02736, EC 1.1.1.363, 1.1.1.49). Catalysed by glucose-6-phosphate 1-dehydrogenase: AT705_00320.
* D-Glucono-1,5-lactone 6-phosphate <=> 6-Phospho-D-gluconate. D-Glucono-1,5-lactone 6-phosphate + H2O <=> 6-Phospho-D-gluconate (R02035, EC 3.1.1.31). Catalysed by 6-phosphogluconolactonase: AT705_00325.
* 6-Phospho-D-gluconate <=> D-Ribulose 5-phosphate. 6-Phospho-D-gluconate + NADP+ <=> D-Ribulose 5-phosphate + CO2 + NADPH + H+ (R01528, EC 1.1.1.44). Catalysed by 6-phosphogluconate dehydrogenase: AT705_03410.
* 6-Phospho-D-gluconate <=> D-Ribulose 5-phosphate. 6-Phospho-D-gluconate + NAD+ <=> D-Ribulose 5-phosphate + CO2 + NADH + H+ (R10221, EC 1.1.1.343). Catalysed by 6-phosphogluconate dehydrogenase: AT705_03410.
* beta-D-Glucose 6-phosphate <=> D-Glucono-1,5-lactone 6-phosphate. beta-D-Glucose 6-phosphate + NAD+ <=> D-Glucono-1,5-lactone 6-phosphate + NADH + H+ (R10907, EC 1.1.1.363). Catalysed by glucose-6-phosphate 1-dehydrogenase: AT705_00320.
* alpha-D-Glucose 6-phosphate <=> beta-D-Fructose 6-phosphate (R02740, EC 5.3.1.9). Catalysed by glucose-6-phosphate isomerase: pgi.
* alpha-D-Glucose 6-phosphate <=> D-Fructose 6-phosphate (R13199, EC 5.3.1.9). Catalysed by glucose-6-phosphate isomerase: pgi.
* D-Glucose 1-phosphate <=> D-Glucose 6-phosphate (R08639, EC 5.4.2.2). Catalysed by phosphoglucomutase: AT705_02420.
* D-Glucose 6-phosphate <=> D-Glucose. ATP + D-Glucose <=> ADP + D-Glucose 6-phosphate (R00299, EC 2.7.1.2). Catalysed by glucokinase: AT705_01415; glucokinase: AT705_23935.
* D-Glucono-1,5-lactone <=> D-Gluconic acid. D-Glucono-1,5-lactone + H2O <=> D-Gluconic acid (R01519, EC 3.1.1.17). Catalysed by gluconolactonase: AT705_07165.
* D-Glucose 6-phosphate <=> D-Fructose 6-phosphate (R00771, EC 5.3.1.9). Catalysed by glucose-6-phosphate isomerase: pgi.
* 1D-myo-Inositol 3-phosphate <=> myo-Inositol. 1D-myo-Inositol 3-phosphate + H2O <=> myo-Inositol + Orthophosphate (R01187, EC 3.1.3.25). Catalysed by myo-inositol-1(or 4)-monophosphatase: AT705_08690.
* Starch <=> D-Glucose 1-phosphate. Starch + Orthophosphate <=> Amylose + D-Glucose 1-phosphate (R02111, EC 2.4.1.1). Catalysed by glycogen phosphorylase: AT705_21755; 4-alpha-glucanotransferase: AT705_21740.
* alpha,alpha-Trehalose <=> D-Glucose. alpha,alpha-Trehalose + H2O <=> 2 D-Glucose (R00010, EC 3.2.1.28). Catalysed by alpha,alpha-trehalase: AT705_21270.
* L-Homoserine <=> O-Succinyl-L-homoserine. Succinyl-CoA + L-Homoserine <=> CoA + O-Succinyl-L-homoserine (R01777, EC 2.3.1.46). Catalysed by homoserine O-succinyltransferase/O-acetyltransferase: AT705_17915.
* O-Succinyl-L-homoserine <=> Succinate + L-Cystathionine. O-Succinyl-L-homoserine + L-Cysteine <=> L-Cystathionine + Succinate (R03260, EC 2.5.1.48). Catalysed by cystathionine gamma-synthase: AT705_13025.
* Succinate <=> Succinyl-CoA. ATP + Succinate + CoA <=> ADP + Orthophosphate + Succinyl-CoA (R00405, EC 6.2.1.5). Catalysed by succinyl-CoA synthetase alpha subunit: AT705_04155; succinyl-CoA synthetase beta subunit: sucC (AT705_04160).
* Succinate <=> Fumarate. Quinone + Succinate <=> Hydroquinone + Fumarate (R02164, EC 1.3.5.1). Catalysed by succinate dehydrogenase flavoprotein subunit: sdhA (AT705_04180); succinate dehydrogenase iron-sulfur subunit: sdhB (AT705_04175); succinate dehydrogenase cytochrome b subunit: AT705_04190; succinate dehydrogenase membrane anchor subunit: sdhD (AT705_04185).
* L-Threonine <=> Glycine. L-Threonine <=> Glycine + Acetaldehyde (R00751, EC 4.1.2.48). Catalysed by threonine aldolase: AT705_21185.
* L-Threonine <=> 2-Oxobutanoate. L-Threonine <=> 2-Oxobutanoate + Ammonia (R00996, EC 4.3.1.19). Catalysed by threonine dehydratase: AT705_10545.
* Penicillin <=> 6-Aminopenicillanate. Penicillin + H2O <=> Carboxylate + 6-Aminopenicillanate (R02170, EC 3.5.1.11). Catalysed by penicillin G amidase: AT705_12020, AT705_12535, AT705_16800.
* Fe-coproporphyrin III <=> Coproporphyrin III. Fe-coproporphyrin III + 2 H+ <=> Coproporphyrin III + Fe2+ (R11329, EC 4.99.1.9). Catalysed by protoporphyrin/coproporphyrin ferrochelatase: hemH.
* Aminofructose 6-phosphate <=> Iminoerythrose 4-phosphate. Aminofructose 6-phosphate + D-Ribose 5-phosphate <=> Iminoerythrose 4-phosphate + Sedoheptulose 7-phosphate (R06590, EC 2.2.1.1). Catalysed by transketolase: AT705_06805, AT705_18645, AT705_18650.
* AMP <=> ADP. ATP + AMP <=> 2 ADP (R00127, EC 2.7.4.3). Catalysed by adenylate kinase: AT705_01460.
* IMP <=> 1-(5'-Phosphoribosyl)-5-formamido-4-imidazolecarboxamide. IMP + H2O <=> 1-(5'-Phosphoribosyl)-5-formamido-4-imidazolecarboxamide (R01127, EC 3.5.4.10). Catalysed by phosphoribosylaminoimidazolecarboxamide formyltransferase / IMP cyclohydrolase: purH (AT705_14850).
* IMP <=> Xanthosine 5'-phosphate. IMP + NAD+ + H2O <=> Xanthosine 5'-phosphate + NADH + H+ (R01130, EC 1.1.1.205). Catalysed by IMP dehydrogenase: AT705_09260.
* Xanthosine 5'-phosphate <=> Xanthosine. Xanthosine 5'-phosphate + H2O <=> Xanthosine + Orthophosphate (R02719, EC 3.1.3.5). Catalysed by 5'/3'-nucleotidase: AT705_09110; 5'-nucleotidase / UDP-sugar diphosphatase: ushA (AT705_21565).
* Xanthosine <=> Xanthine. Xanthosine + Orthophosphate <=> Xanthine + alpha-D-Ribose 1-phosphate (R02297, EC 2.4.2.1). Catalysed by purine-nucleoside phosphorylase: deoD (AT705_16095), deoD (AT705_24320).
* L-Asparagine <=> L-Aspartate. L-Asparagine + H2O <=> L-Aspartate + Ammonia (R00485, EC 3.5.1.1). Catalysed by L-asparaginase: ansA (AT705_03405); L-asparaginase / beta-aspartyl-peptidase: AT705_04665.
* Sulfate <=> Adenylyl sulfate. ATP + Sulfate <=> Diphosphate + Adenylyl sulfate (R00529, EC 2.7.7.4). Catalysed by sulfate adenylyltransferase subunit 1: AT705_13410; sulfate adenylyltransferase subunit 2: AT705_13415.
* L-Asparagine <=> L-Aspartate. ATP + L-Aspartate + L-Glutamine + H2O <=> AMP + Diphosphate + L-Asparagine + L-Glutamate (R00578, EC 6.3.5.4). Catalysed by asparagine synthase (glutamine-hydrolysing): asnB (AT705_01360).
* N-Acetylornithine <=> L-Ornithine. N-Acetylornithine + H2O <=> Acetate + L-Ornithine (R00669, EC 3.5.1.16). Catalysed by acetylornithine deacetylase: AT705_14435.
* Ethanol <=> Acetaldehyde. Ethanol + NAD+ <=> Acetaldehyde + NADH + H+ (R00754, EC 1.1.1.1). Catalysed by S-(hydroxymethyl)glutathione dehydrogenase / alcohol dehydrogenase: AT705_01200, AT705_18625; alcohol dehydrogenase, propanol-preferring: AT705_21005.
* 5-Phosphoribosylamine <=> 5-Phospho-alpha-D-ribose 1-diphosphate. 5-Phosphoribosylamine + Diphosphate + L-Glutamate <=> L-Glutamine + 5-Phospho-alpha-D-ribose 1-diphosphate + H2O (R01072, EC 2.4.2.14). Catalysed by amidophosphoribosyltransferase: AT705_07100.
* L-Leucine <=> 4-Methyl-2-oxopentanoate. L-Leucine + H2O + NAD+ <=> 4-Methyl-2-oxopentanoate + Ammonia + NADH + H+ (R01088, EC 1.4.1.9). Catalysed by leucine dehydrogenase: AT705_04895.
* L-Leucine <=> 4-Methyl-2-oxopentanoate. L-Leucine + 2-Oxoglutarate <=> 4-Methyl-2-oxopentanoate + L-Glutamate (R01090, EC 2.6.1.42). Catalysed by branched-chain amino acid aminotransferase: AT705_10555.
* Butanoyl-CoA <=> Crotonoyl-CoA. Butanoyl-CoA + NAD+ <=> Crotonoyl-CoA + NADH + H+ (R01171, EC 1.3.1.44). Catalysed by enoyl-[acyl-carrier protein] reductase / trans-2-enoyl-CoA reductase (NAD+): AT705_15925.
* beta-D-Glucose <=> beta-D-Glucose 6-phosphate. ATP + beta-D-Glucose <=> ADP + beta-D-Glucose 6-phosphate (R01600, EC 2.7.1.2). Catalysed by glucokinase: AT705_01415; glucokinase: AT705_23935.
* Apo-[acyl-carrier protein] <=> Acyl-carrier protein. CoA + Apo-[acyl-carrier protein] <=> Adenosine 3',5'-bisphosphate + Acyl-carrier protein (R01625, EC 2.7.8.7). Catalysed by enterobactin synthetase component D / holo-[acyl-carrier protein] synthase: AT705_10830.
* alpha-D-Glucose <=> alpha-D-Glucose 6-phosphate. ATP + alpha-D-Glucose <=> ADP + alpha-D-Glucose 6-phosphate (R01786, EC 2.7.1.2). Catalysed by glucokinase: AT705_01415; glucokinase: AT705_23935.
* (S)-3-Hydroxybutanoyl-CoA <=> Acetoacetyl-CoA. (S)-3-Hydroxybutanoyl-CoA + NAD+ <=> Acetoacetyl-CoA + NADH + H+ (R01975, EC 1.1.1.35). Catalysed by 3-hydroxyacyl-CoA dehydrogenase / enoyl-CoA hydratase / 3-hydroxybutyryl-CoA epimerase: fadJ (AT705_05345); 3-hydroxyacyl-CoA dehydrogenase / enoyl-CoA hydratase / 3-hydroxybutyryl-CoA epimerase / enoyl-CoA isomerase: fadB (AT705_12210).
* N-Acetylornithine <=> N-Acetyl-L-glutamate 5-semialdehyde. N-Acetylornithine + 2-Oxoglutarate <=> N-Acetyl-L-glutamate 5-semialdehyde + L-Glutamate (R02283, EC 2.6.1.11). Catalysed by acetylornithine/N-succinyldiaminopimelate aminotransferase: AT705_13170, AT705_21720.
* Prunasin <=> Mandelonitrile. Prunasin + H2O <=> Mandelonitrile + D-Glucose (R02558, EC 3.2.1.21). Catalysed by beta-glucosidase: AT705_21400.
* Prunasin <=> Amygdalin. Prunasin + D-Glucose <=> Amygdalin + H2O (R02985, EC 3.2.1.21). Catalysed by beta-glucosidase: AT705_21400.
* (S)-3-Hydroxybutanoyl-CoA <=> Crotonoyl-CoA. (S)-3-Hydroxybutanoyl-CoA <=> Crotonoyl-CoA + H2O (R03026, EC 4.2.1.17). Catalysed by 3-hydroxyacyl-CoA dehydrogenase / enoyl-CoA hydratase / 3-hydroxybutyryl-CoA epimerase: fadJ; 3-hydroxyacyl-CoA dehydrogenase / enoyl-CoA hydratase / 3-hydroxybutyryl-CoA epimerase / enoyl-CoA isomerase: fadB.
* Links (S)-2-Methylbutanoyl-CoA and CoA. (S)-2-Methylbutanoyl-CoA + Enzyme N6-(dihydrolipoyl)lysine <=> CoA + [Dihydrolipoyllysine-residue (2-methylpropanoyl)transferase] S-(2-methylbutanoyl)dihydrolipoyllysine (R03174, EC 2.3.1.168). Catalysed by 2-oxoisovalerate dehydrogenase E2 component (dihydrolipoyl transacylase): AT705_02440.
* 5-Phosphoribosylamine <=> 5'-Phosphoribosylglycinamide. ATP + 5-Phosphoribosylamine + Glycine <=> ADP + Orthophosphate + 5'-Phosphoribosylglycinamide (R04144, EC 6.3.4.13). Catalysed by phosphoribosylamine---glycine ligase: AT705_14840.
* 5'-Phosphoribosylglycinamide <=> 5'-Phosphoribosyl-N-formylglycinamide. 10-Formyltetrahydrofolate + 5'-Phosphoribosylglycinamide <=> Tetrahydrofolate + 5'-Phosphoribosyl-N-formylglycinamide (R04325, EC 2.1.2.2). Catalysed by phosphoribosylglycinamide formyltransferase 1: purN (AT705_00850).
* 5'-Phosphoribosyl-N-formylglycinamide <=> 2-(Formamido)-N1-(5'-phosphoribosyl)acetamidine. ATP + 5'-Phosphoribosyl-N-formylglycinamide + L-Glutamine + H2O <=> ADP + Orthophosphate + 2-(Formamido)-N1-(5'-phosphoribosyl)acetamidine + L-Glutamate (R04463, EC 6.3.5.3). Catalysed by phosphoribosylformylglycinamidine synthase: AT705_15615.
* 2-(Formamido)-N1-(5'-phosphoribosyl)acetamidine <=> Aminoimidazole ribotide. ATP + 2-(Formamido)-N1-(5'-phosphoribosyl)acetamidine <=> ADP + Orthophosphate + Aminoimidazole ribotide (R04208, EC 6.3.3.1). Catalysed by phosphoribosylformylglycinamidine cyclo-ligase: AT705_00855.
* Aminoimidazole ribotide <=> 5-Carboxyamino-1-(5-phospho-D-ribosyl)imidazole. ATP + Aminoimidazole ribotide + HCO3- <=> ADP + Orthophosphate + 5-Carboxyamino-1-(5-phospho-D-ribosyl)imidazole (R07404, EC 6.3.4.18). Catalysed by 5-(carboxyamino)imidazole ribonucleotide synthase: AT705_02855.
* 5-Carboxyamino-1-(5-phospho-D-ribosyl)imidazole <=> 1-(5-Phospho-D-ribosyl)-5-amino-4-imidazolecarboxylate (R07405, EC 5.4.99.18). Catalysed by 5-(carboxyamino)imidazole ribonucleotide mutase: AT705_02860.
* 1-(5-Phospho-D-ribosyl)-5-amino-4-imidazolecarboxylate <=> 1-(5'-Phosphoribosyl)-5-amino-4-(N-succinocarboxamide)-imidazole. ATP + 1-(5-Phospho-D-ribosyl)-5-amino-4-imidazolecarboxylate + L-Aspartate <=> ADP + Orthophosphate + 1-(5'-Phosphoribosyl)-5-amino-4-(N-succinocarboxamide)-imidazole (R04591, EC 6.3.2.6). Catalysed by phosphoribosylaminoimidazole-succinocarboxamide synthase: AT705_14315.
* 1-(5'-Phosphoribosyl)-5-amino-4-(N-succinocarboxamide)-imidazole <=> 1-(5'-Phosphoribosyl)-5-amino-4-imidazolecarboxamide. 1-(5'-Phosphoribosyl)-5-amino-4-(N-succinocarboxamide)-imidazole <=> Fumarate + 1-(5'-Phosphoribosyl)-5-amino-4-imidazolecarboxamide (R04559, EC 4.3.2.2). Catalysed by adenylosuccinate lyase: AT705_01295.
* 1-(5'-Phosphoribosyl)-5-amino-4-imidazolecarboxamide <=> 1-(5'-Phosphoribosyl)-5-formamido-4-imidazolecarboxamide. 10-Formyltetrahydrofolate + 1-(5'-Phosphoribosyl)-5-amino-4-imidazolecarboxamide <=> Tetrahydrofolate + 1-(5'-Phosphoribosyl)-5-formamido-4-imidazolecarboxamide (R04560, EC 2.1.2.3). Catalysed by phosphoribosylaminoimidazolecarboxamide formyltransferase / IMP cyclohydrolase: purH.
* 5'-Phosphoribosylglycinamide <=> 5'-Phosphoribosyl-N-formylglycinamide. Formate + ATP + 5'-Phosphoribosylglycinamide <=> ADP + Orthophosphate + 5'-Phosphoribosyl-N-formylglycinamide (R06974, EC 6.3.1.21). Catalysed by phosphoribosylglycinamide formyltransferase 2: purT (AT705_11090).
* (2S,3S)-3-Hydroxy-2-methylbutanoyl-CoA <=> 2-Methylacetoacetyl-CoA. (2S,3S)-3-Hydroxy-2-methylbutanoyl-CoA + NAD+ <=> 2-Methylacetoacetyl-CoA + NADH + H+ (R04203, EC 1.1.1.35). Catalysed by 3-hydroxyacyl-CoA dehydrogenase / enoyl-CoA hydratase / 3-hydroxybutyryl-CoA epimerase: fadJ; 3-hydroxyacyl-CoA dehydrogenase / enoyl-CoA hydratase / 3-hydroxybutyryl-CoA epimerase / enoyl-CoA isomerase: fadB.
* (2S,3S)-3-Hydroxy-2-methylbutanoyl-CoA <=> 2-Methylbut-2-enoyl-CoA. (2S,3S)-3-Hydroxy-2-methylbutanoyl-CoA <=> 2-Methylbut-2-enoyl-CoA + H2O (R04204, EC 4.2.1.17). Catalysed by 3-hydroxyacyl-CoA dehydrogenase / enoyl-CoA hydratase / 3-hydroxybutyryl-CoA epimerase: fadJ; 3-hydroxyacyl-CoA dehydrogenase / enoyl-CoA hydratase / 3-hydroxybutyryl-CoA epimerase / enoyl-CoA isomerase: fadB.
* 2-Octaprenyl-6-methoxy-1,4-benzoquinone <=> 2-Octaprenyl-3-methyl-6-methoxy-1,4-benzoquinone. 2-Octaprenyl-6-methoxy-1,4-benzoquinone + S-Adenosyl-L-methionine <=> 2-Octaprenyl-3-methyl-6-methoxy-1,4-benzoquinone + S-Adenosyl-L-homocysteine (R04990). Catalysed by demethylmenaquinone methyltransferase / 2-methoxy-6-polyprenyl-1,4-benzoquinol methylase: ubiE.
* 2-Octaprenyl-3-methyl-5-hydroxy-6-methoxy-1,4-benzoquinone <=> Ubiquinone-8. 2-Octaprenyl-3-methyl-5-hydroxy-6-methoxy-1,4-benzoquinone + S-Adenosyl-L-methionine <=> Ubiquinone-8 + S-Adenosyl-L-homocysteine (R05614, EC 2.1.1.64). Catalysed by 2-polyprenyl-6-hydroxyphenyl methylase / 3-demethylubiquinone-9 3-methyltransferase: AT705_03350.
* UDP-glucose <=> D-Glucose 1-phosphate. UTP + D-Glucose 1-phosphate <=> Diphosphate + UDP-glucose (R00289, EC 2.7.7.9). Catalysed by UTP--glucose-1-phosphate uridylyltransferase: AT705_09575.
* D-Fructose <=> D-Fructose 6-phosphate. ATP + D-Fructose <=> ADP + D-Fructose 6-phosphate (R00760, EC 2.7.1.4). Catalysed by fructokinase: AT705_22140.
* Sucrose <=> D-Fructose. Sucrose + H2O <=> D-Fructose + D-Glucose (R00801, EC 3.2.1.20). Catalysed by alpha-glucosidase: AT705_02170, AT705_13130.
* (S)-3-Methyl-2-oxopentanoic acid + Enzyme N6-(lipoyl)lysine <=> [Dihydrolipoyllysine-residue (2-methylpropanoyl)transferase] S-(2-methylbutanoyl)dihydrolipoyllysine + CO2 (R04225, EC 1.2.4.4). Catalysed by 2-oxoisovalerate dehydrogenase E1 component subunit alpha: AT705_02430; 2-oxoisovalerate dehydrogenase E1 component subunit beta: AT705_02435.
* Enzyme N6-(dihydrolipoyl)lysine + NAD+ <=> Enzyme N6-(lipoyl)lysine + NADH + H+ (R07618, EC 1.8.1.4). Catalysed by dihydrolipoyl dehydrogenase: AT705_08475, AT705_22725.

[Other genes on the map]
* AT705_15690: thiosulfate sulfurtransferase [K02439; EC 2.8.1.1]
* AT705_05495: phosphate acyltransferase [K03621; EC 2.3.1.274]
* AT705_01595: hypothetical protein [K10531; EC 1.14.13.195, 1.14.13.196]
* AT705_10875: hypothetical protein [K10531; EC 1.14.13.195, 1.14.13.196]
* AT705_03135: acyltransferase [K12251; EC 3.5.1.53]

This pathway is Biosynthesis of secondary metabolites - Pseudoalteromonas rubra.
KEGG pathway prr01110

[Modules complete in this genome]
* Valine/isoleucine biosynthesis, pyruvate => valine / 2-oxobutanoate => isoleucine (M00019)
* Cysteine biosynthesis, serine => cysteine (M00021)
* Shikimate pathway, phosphoenolpyruvate + erythrose-4P => chorismate (M00022)
* Tryptophan biosynthesis, chorismate => tryptophan (M00023)
* Riboflavin biosynthesis, plants and bacteria, GTP => riboflavin/FMN/FAD (M00125)
* Histidine biosynthesis, PRPP => histidine (M00026)
* Glyoxylate cycle (M00012)
* Ubiquinone biosynthesis, prokaryotes, chorismate (+ polyprenyl-PP) => ubiquinol (M00117)
* Threonine biosynthesis, aspartate => homoserine => threonine (M00018)
* Heme biosynthesis, plants and bacteria, glutamate => heme (M00121)
* Leucine biosynthesis, 2-oxoisovalerate => 2-oxoisocaproate (M00432)
* Siroheme biosynthesis, glutamyl-tRNA => siroheme (M00846)
* Prodigiosin biosynthesis, L-proline => prodigiosin (M00837)

[Related pathways]
* Glycolysis / Gluconeogenesis; Citrate cycle (TCA cycle); Pentose phosphate pathway; Ascorbate and aldarate metabolism; Ubiquinone and other terpenoid-quinone biosynthesis; Arginine biosynthesis; Purine metabolism; Alanine, aspartate and glutamate metabolism; Glycine, serine and threonine metabolism; Monobactam biosynthesis; Cysteine and methionine metabolism; Valine, leucine and isoleucine degradation; Valine, leucine and isoleucine biosynthesis; Lysine biosynthesis; Carbapenem biosynthesis; Prodigiosin biosynthesis; Histidine metabolism; Tryptophan metabolism; Phenylalanine, tyrosine and tryptophan biosynthesis; Novobiocin biosynthesis; Phosphonate and phosphinate metabolism; Cyanoamino acid metabolism; Starch and sucrose metabolism; Streptomycin biosynthesis; Polyketide sugar unit biosynthesis; Glycerophospholipid metabolism; alpha-Linolenic acid metabolism; Glyoxylate and dicarboxylate metabolism; Butanoate metabolism; Riboflavin metabolism; Pantothenate and CoA biosynthesis; Porphyrin metabolism; Terpenoid backbone biosynthesis; Biosynthesis of various plant secondary metabolites; Biosynthesis of siderophore group nonribosomal peptides
